One subsystem of AGORA2 Salmonella enterica subsp enterica serovar Enteritidis str 2010K 0669, a genome-scale metabolic model of Salmonella enterica subsp enterica serovar Enteritidis str 2010K 0669, version 2.01: 28 reactions and 30 genes.

1. 5-dehydro-D-gluconate reductase, EC 1.1.1.69
   5-Dehydro-D-gluconate + proton + Nicotinamide adenine dinucleotide phosphate - reduced ⇌ D-gluconate + Nicotinamide adenine dinucleotide phosphate  (cytosol)
   Genes: YQY_RS0110620 or YQY_RS0103855

2. gluconokinase, EC 2.7.1.12
   ATP + D-gluconate → 6-Phospho-D-gluconate + ADP + proton  (cytosol)
   Genes: YQY_RS0113870 or YQY_RS0110610

3. 6-phosphogluconate dehydratase, EC 4.2.1.12
   6-Phospho-D-gluconate → 2-Dehydro-3-deoxy-D-gluconate 6-phosphate + Water  (cytosol)
   Genes: 1182757.3.289_2.peg

4. 2-dehydro-3-deoxy-phosphogluconate aldolase, EC 4.1.2.14
   2-Dehydro-3-deoxy-D-gluconate 6-phosphate → Glyceraldehyde 3-phosphate + Pyruvate  (cytosol)

5. Transaldolase, EC 2.2.1.2
   Glyceraldehyde 3-phosphate + Sedoheptulose 7-phosphate ⇌ D-Erythrose 4-phosphate + D-Fructose 6-phosphate  (cytosol)
   Genes: 1182757.3.2658_41.peg or 1182757.3.3503_41.peg

6. Sedoheptulose 1,7-bisphosphate D-glyceraldehyde-3-phosphate-lyase, EC 4.1.2.13
   Sedoheptulose 1,7-bisphosphate ⇌ Dihydroxyacetone phosphate + D-Erythrose 4-phosphate  (cytosol)
   Genes: YQY_RS0109710 or YQY_RS0115515

7. Transketolase, EC 2.2.1.1
   D-Erythrose 4-phosphate + D-xylulose 5-phosphate(2-) ⇌ D-Fructose 6-phosphate + Glyceraldehyde 3-phosphate  (cytosol)
   Genes: 1182757.3.1972_42.peg or 1182757.3.2517_43.peg or 1182757.3.2518_44.peg or 1182757.3.2659_42.peg

8. Transketolase, EC 2.2.1.1
   alpha-D-Ribose 5-phosphate + D-xylulose 5-phosphate(2-) ⇌ Glyceraldehyde 3-phosphate + Sedoheptulose 7-phosphate  (cytosol)
   Genes: 1182757.3.1972_42.peg or 1182757.3.2517_43.peg or 1182757.3.2518_44.peg or 1182757.3.2659_42.peg

9. ATPSedoheptulose 7-phosphate 1-phosphotransferase, EC 2.7.1.11
   ATP + Sedoheptulose 7-phosphate → ADP + proton + Sedoheptulose 1,7-bisphosphate  (cytosol)
   Genes: YQY_RS0119100

10. Phosphogluconate Dehydrogenase, EC 1.1.1.351, 1.1.1.44
   6-Phospho-D-gluconate + Nicotinamide adenine dinucleotide phosphate → Carbon dioxide + Nicotinamide adenine dinucleotide phosphate - reduced + D-ribulose 5-phosphate(2-)  (cytosol)
   Genes: 1182757.3.3071_18.peg

11. Ribulose 5-Phosphate 3-Epimerase, EC 5.1.3.1
   D-ribulose 5-phosphate(2-) ⇌ D-xylulose 5-phosphate(2-)  (cytosol)
   Genes: YQY_RS0119010 or YQY_RS0113585

12. Ribose-5-Phosphate Isomerase, EC 5.3.1.6
   alpha-D-Ribose 5-phosphate ⇌ D-ribulose 5-phosphate(2-)  (cytosol)
   Genes: YQY_RS0109685

13. Deoxyribokinase, EC 2.7.1.15
   ATP + 2-deoxy-D-ribose → 2-deoxy-D-ribose 5-phosphate(2-) + ADP + proton  (cytosol)
   Genes: YQY_RS0120635 or YQY_RS0122190

14. Deoxyribose-Phosphate Aldolase, EC 4.1.2.4
   2-deoxy-D-ribose 5-phosphate(2-) → Acetaldehyde + Glyceraldehyde 3-phosphate  (cytosol)

15. 2-Deoxy-D-Ribose 1-Phosphate 1, 5-Phosphomutase Ec:5.4.2.7
   2-Deoxy-D-ribose 1-phosphate ⇌ 2-deoxy-D-ribose 5-phosphate(2-)  (cytosol)
   Genes: YQY_RS0117455

16. glucose 6-phosphate dehydrogenase
   D-Glucose 6-phosphate + Nicotinamide adenine dinucleotide phosphate → 6-phospho-D-glucono-1,5-lactone + proton + Nicotinamide adenine dinucleotide phosphate - reduced  (cytosol)
   Genes: YQY_RS0101450

17. 6-Phosphogluconolactonase, EC 3.1.1.31
   6-phospho-D-glucono-1,5-lactone + Water → 6-Phospho-D-gluconate + proton  (cytosol)
   Genes: 1182757.3.711_32.peg

18. Glucose dehydrogenase (ubiquinone-8 as acceptor), periplasmatic
   D-glucose [periplasm] + Water [periplasm] + Ubiquinone-8 [cytosol] → D-gluconate [periplasm] + proton [periplasm] + Ubiquinol-8 [cytosol]

19. beta-D-Glucose:quinone 1-oxoreductase (menaquinone)
   beta D-glucose + Menaquinone 8 ⇌ Gluconolactone + Menaquinol 8  (cytosol)
   Genes: 1182757.3.3325_17.peg or 1182757.3.623_17.peg

20. beta-D-Glucose:quinone 1-oxoreductase (ubiquinone), irreversible
   beta D-glucose + Ubiquinone-8 → Gluconolactone + Ubiquinol-8  (cytosol)
   Genes: 1182757.3.3325_17.peg or 1182757.3.623_17.peg

21. L-idonate 5-dehydrogenase, EC 1.1.1.264
   5-Dehydro-D-gluconate + proton + Nicotinamide adenine dinucleotide - reduced ⇌ L-Idonate + Nicotinamide adenine dinucleotide  (cytosol)
   Genes: YQY_RS0110615 or YQY_RS0103845

22. L-indonate 5-dehydrogenase (NADP), EC 1.1.1.264
   5-Dehydro-D-gluconate + proton + Nicotinamide adenine dinucleotide phosphate - reduced → L-Idonate + Nicotinamide adenine dinucleotide phosphate  (cytosol)
   Genes: YQY_RS0103845 or YQY_RS0110615

23. Phosphopentomutase, EC 5.4.2.-, 5.4.2.2, 5.4.2.7
   alpha-D-Ribose 1-phosphate ⇌ alpha-D-Ribose 5-phosphate  (cytosol)
   Genes: YQY_RS0117455

24. Phosphoribosylpyrophosphate Synthetase, EC 2.7.6.1
   ATP + alpha-D-Ribose 5-phosphate ⇌ AMP + proton + 5-Phospho-alpha-D-ribose 1-diphosphate  (cytosol)
   Genes: YQY_RS0100710

25. Ribokinase, EC 2.7.1.15
   ATP + D-ribose → ADP + proton + alpha-D-Ribose 5-phosphate  (cytosol)
   Genes: YQY_RS0120635 or YQY_RS0122190

26. D-Ribulokinase, EC 2.7.1.47
   ATP + D-ribulose → ADP + proton + D-ribulose 5-phosphate(2-)  (cytosol)
   Genes: YQY_RS0116790

27. L-ribulokinase (L-ribulose), EC 2.7.1.16
   ATP + L-Ribulose → ADP + proton + L-Ribulose 5-phosphate  (cytosol)
   Genes: YQY_RS0116790

28. Xylulokinase, EC 2.7.1.17
   ATP + D-xylulose → ADP + proton + D-xylulose 5-phosphate(2-)  (cytosol)
   Genes: YQY_RS0114490

Subsystem: Pentose phosphate pathway